GCA_010120595.1 (dienerlab/2026_strain_course): pyrimidine ribonucleosides salvage I
Organism: an organism or community that the file does not name
22 reactions and 1 gene.

- ATP + Cytidine => H+ + ADP + CMP in the cytosol. ATP:cytidine 5'-phosphotransferase (EC 2.7.1.48, 2.7.1.213), encoded by CP038020_1_1804. KEGG R00513; MetaNetX MNXR97041.
- UTP + Cytidine => H+ + UDP + CMP in the cytosol. UTP:cytidine 5'-phosphotransferase (EC 2.7.1.48, 2.7.1.213), encoded by CP038020_1_1804. KEGG R00516; MetaNetX MNXR105173.
- GTP + Cytidine => H+ + GDP + CMP in the cytosol. GTP:cytidine 5'-phosphotransferase (EC 2.7.1.48, 2.7.1.213), encoded by CP038020_1_1804. KEGG R00517; MetaNetX MNXR97042.
- Cytidine + ITP => H+ + CMP + IDP in the cytosol. ITP:cytidine 5'-phosphotransferase (EC 2.7.1.48, 2.7.1.213), encoded by CP038020_1_1804. KEGG R00962; MetaNetX MNXR100885.
- Cytidine + dATP => H+ + CMP + dADP in the cytosol. dATP:cytidine 5'-phosphotransferase (EC 2.7.1.48, 2.7.1.213), encoded by CP038020_1_1804. KEGG R01548; MetaNetX MNXR97172.
- H2O + H+ + Cytidine => NH3 + Uridine in the cytosol. Cytidine aminohydrolase (EC 3.5.4.5), no gene assigned. KEGG R01878; MetaNetX MNXR97039.
- ATP + Uridine => H+ + ADP + UMP in the cytosol. ATP:uridine 5'-phosphotransferase (EC 2.7.1.48, 2.7.1.213), encoded by CP038020_1_1804. KEGG R00964; MetaNetX MNXR105162.
- UTP + Uridine => H+ + UDP + UMP in the cytosol. UTP:uridine 5'-phosphotransferase (EC 2.7.1.48, 2.7.1.213), encoded by CP038020_1_1804. KEGG R00967; MetaNetX MNXR105177.
- GTP + Uridine => H+ + UMP + GDP in the cytosol. GTP:uridine 5'-phosphotransferase (EC 2.7.1.48, 2.7.1.213), encoded by CP038020_1_1804. KEGG R00968; MetaNetX MNXR105163.
- ITP + Uridine => H+ + UMP + IDP in the cytosol. ITP:uridine 5'-phosphotransferase (EC 2.7.1.48, 2.7.1.213), encoded by CP038020_1_1804. KEGG R00970; MetaNetX MNXR105164.
- Uridine + dATP => H+ + UMP + dADP in the cytosol. dATP:uridine 5'-phosphotransferase (EC 2.7.1.48, 2.7.1.213), encoded by CP038020_1_1804. KEGG R01549; MetaNetX MNXR97177.
- Uridine + dGTP => H+ + UMP + dGDP in the cytosol. dGTP:uridine 5'-phosphotransferase (EC 2.7.1.48, 2.7.1.213), encoded by CP038020_1_1804. KEGG R01880; MetaNetX MNXR97351.
- Uridine + TTP => H+ + UMP + dTDP in the cytosol. dTTP:uridine 5'-phosphotransferase (EC 2.7.1.48, 2.7.1.213), encoded by CP038020_1_1804. KEGG R02097; MetaNetX MNXR97811.
- Uridine + dCTP => H+ + UMP + dCDP in the cytosol. dCTP:uridine 5'-phosphotransferase (EC 2.7.1.48, 2.7.1.213), encoded by CP038020_1_1804. KEGG R02327; MetaNetX MNXR97206.
- Uridine + dUTP => H+ + UMP + dUDP in the cytosol. dUTP:uridine 5'-phosphotransferase (EC 2.7.1.48, 2.7.1.213), encoded by CP038020_1_1804. KEGG R02332; MetaNetX MNXR97823.
- Cytidine + dGTP => H+ + CMP + dGDP in the cytosol. dGTP:cytidine 5'-phosphotransferase (EC 2.7.1.48, 2.7.1.213), encoded by CP038020_1_1804. KEGG R02091; MetaNetX MNXR97326.
- Cytidine + TTP => H+ + CMP + dTDP in the cytosol. dTTP:cytidine 5'-phosphotransferase (EC 2.7.1.48, 2.7.1.213), encoded by CP038020_1_1804. KEGG R02096; MetaNetX MNXR97808.
- Cytidine + dCTP => H+ + CMP + dCDP in the cytosol. dCTP:cytidine 5'-phosphotransferase (EC 2.7.1.48, 2.7.1.213), encoded by CP038020_1_1804. KEGG R02371; MetaNetX MNXR97200.
- Cytidine + dUTP => H+ + CMP + dUDP in the cytosol. dUTP:cytidine 5'-phosphotransferase (EC 2.7.1.48, 2.7.1.213), encoded by CP038020_1_1804. KEGG R02372; MetaNetX MNXR97821.
- H2O + H+ + Deoxycytidine => NH3 + Deoxyuridine in the cytosol. Deoxycytidine aminohydrolase (EC 3.5.4.5), no gene assigned. KEGG R02485; MetaNetX MNXR97207.
- H2O + H+ + 5'-Deoxy-5-fluorocytidine => NH3 + Doxifluridine in the cytosol. 5'-deoxy-5-fluorocytidine aminohydrolase (EC 3.5.4.5), no gene assigned. KEGG R08221; MetaNetX MNXR111785.
- ATP + 5-Fluorouridine => ADP + 5-Fluorouridine monophosphate in the cytosol. ATP:5-fluorouridine 5'-phosphotransferase (EC 2.7.1.48, 2.7.1.213), encoded by CP038020_1_1804. KEGG R08232; MetaNetX MNXR111792.